1_base (AuReMe/MeneVal): toxoflavin biosynthesis
Organism: an organism or community that the file does not name
3 reactions and 3 genes.

1. GTP cyclohydrolase II (GTP-CYCLOHYDRO-II-RXN)
   3 H2O + GTP -> 2 H+ + diphosphate + 2,5-diamino-6-(5-phospho-D-ribosylamino)pyrimidin-4(3H)-one + formate  (cytosol)
   Genes: (c3795) or (c1746)

2. 2,5-Diamino-6-hydroxy-4-(5-phosphoribosylamino)-pyrimidine (RIBOFLAVINSYNDEAM-RXN)
   H+ + H2O + 2,5-diamino-6-(5-phospho-D-ribosylamino)pyrimidin-4(3H)-one -> 5-amino-6-(5-phospho-D-ribosylamino)uracil + ammonium  (cytosol)
   Genes: c0524

3. 5-amino-6-(5-phosphoribitylamino)uracil:NADP+ 1'-oxidoreductase (RIBOFLAVINSYNREDUC-RXN)
   5-amino-6-(5-phospho-D-ribosylamino)uracil + NADPH + H+ -> 5-amino-6-(5-phospho-D-ribitylamino)uracil + NADP+  (cytosol)
   Genes: c0524